Quinone Biosynthesis in Saccharomyces cerevisiae S288C
Subsystem of cerevisiaeMod1a (notblank/Sacaromises-B-and-C), a genome-scale metabolic model of Saccharomyces cerevisiae S288C. It holds 9 reactions and 9 genes.
The model file names no subsystems; reactions are grouped by the subsystem or pathway that their identifiers have in BiGG, VMH, KEGG or MetaCyc, so a group may be only a fragment of its pathway.

reaction | equation | compartment | EC | gene rule | PMID
3DH5HPBMTm: S adenosyl L methionine3 hexaprenyl 4 5 dihydroxylate O methyltransferase  mitochondrial | 3 Hexaprenyl 4 5 dihydroxybenzoate + S-Adenosyl-L-methionine → 3 Hexaprenyl 4 hydroxy 5 methoxybenzoate + S-Adenosyl-L-homocysteine + H+ | mitochondria | 2.1.1.114 | COQ3 and COQ4 and COQ5 and COQ6 and CAT5 and COQ8 and COQ9 | -
3HPH5MBDCm: 3 Hexaprenyl 4 hydroxy 5 methoxybenzoate decarboxylase  mitochondrial | 3 Hexaprenyl 4 hydroxy 5 methoxybenzoate → 2 Hexaprenyl 6 methoxyphenol + CO2 | mitochondria | 4.1.1 | - | -
2HP6MPMOm: 2 Hexaprenyl 6 methoxyphenol monooxygenase  mitochondrial | 2 Hexaprenyl 6 methoxyphenol + O2 → 2 Hexaprenyl 6 methoxy 1 4 benzoquinone + H2O | mitochondria | - | COQ3 and COQ4 and COQ5 and COQ6 and CAT5 and COQ8 and COQ9 | -
2HPMBQMTm: 2 hexaprenyl 6 methoxy 1 4 benzoquinone methyltransferase  mitochondrial | 2 Hexaprenyl 6 methoxy 1 4 benzoquinone + S-Adenosyl-L-methionine → 2 hexaprenyl 3 methyl 6 methoxy 1 4 benzoquinone + S-Adenosyl-L-homocysteine + H+ | mitochondria | - | COQ3 and COQ4 and COQ5 and COQ6 and CAT5 and COQ8 and COQ9 | -
2HPMMBQMOm: 2 hexaprenyl 3 methyl 6 methoxy 1 4 benzoquinone monooxygenase  mitochondrial | 2 hexaprenyl 3 methyl 6 methoxy 1 4 benzoquinone + 0.5 O2 → 2 hexaprenyl 3 methyl 5 hydroxy 6 methoxy 1 4 benzoquinone | mitochondria | - | COQ3 and COQ4 and COQ5 and COQ6 and CAT5 and COQ8 and COQ9 | -
2HMHMBQMTm: 2 hexaprenyl 3 methyl 5 hydroxy 6 methoxy 1 4 benzoquinone methyltransferase  mitochondrial | 2 hexaprenyl 3 methyl 5 hydroxy 6 methoxy 1 4 benzoquinone + S-Adenosyl-L-methionine → S-Adenosyl-L-homocysteine + H+ + Ubiquinone 6 | mitochondria | - | COQ3 and COQ4 and COQ5 and COQ6 and CAT5 and COQ8 and COQ9 | -
3OPHB5Hm: 3 Hexaprenyl 4 5 dihydroxybenzoate hydroxylase  mitochondrial | 3 Hexaprenyl 4 hydroxybenzoate + 0.5 O2 → 3 Hexaprenyl 4 5 dihydroxybenzoate | cytosol | - | - | -
PPTTm: Trans pentaprenyltranstransferase  mitochondrial | Isopentenyl diphosphate + All trans Pentaprenyl diphosphate → All trans Hexaprenyl diphosphate + Diphosphate | mitochondria | 2.5.1.- | COQ1 | -
HBZOPT6m: Hydroxybenzoate octaprenyltransferase  mitochondrial | 4-Hydroxybenzoate + All trans Hexaprenyl diphosphate → 3 Hexaprenyl 4 hydroxybenzoate + Diphosphate | mitochondria | 2.5.1.39 | COQ2 | -

Genes: COQ3, COQ4, COQ5, COQ6, CAT5, COQ8, COQ9, COQ2, COQ1